# Non-homologous end-joining - Bacillus sp. KH172YL63
KEGG pathway back03450
Organism: Bacillus sp. KH172YL63 (Prokaryotes > Bacteria > Bacilli > Bacillus)
The steps and any description are KEGG's general ones. This genome's genes are matched to them by orthology.
Only part of this genome's gene assignments is listed here.
Class: Genetic Information Processing > Replication and repair

[Genes]
- ligd (KH172YL63_24910): bifunctional non-homologous end joining protein LigD [K01971; EC 6.5.1.1]
